One subsystem of 2702.110 (emmamglass/Gardnerella_Pangenome), a genome-scale metabolic model of Gardnerella vaginalis: 3 reactions and 3 genes.
The model file names no subsystems; reactions are grouped by the subsystem or pathway that their identifiers have in BiGG, VMH, KEGG or MetaCyc, so a group may be only a fragment of its pathway.
Gene identifiers with a prefix, such as cthm:CFE_0172, appear to be sequence matches in KEGG and can belong to other species.

1. carbon-monoxide,water:ferredoxin oxidoreductase, EC 1.2.7.4
   Reducedferredoxin + CO2 + 3 H+ ⇌ CO + Oxidizedferredoxin + H2O  (cytosol)
   Genes: cthm:CFE_0172

2. Fructose-Bisphosphate Aldolase, Putative, EC 4.1.2.13
   Glyceraldehyde3-phosphate + Glycerone-phosphate ⇌ D-fructose-1,6-bisphosphate  (cytosol)
   Genes: gvh:HMPREF9231_1338

3. D-Arabino-Hex-3-Ulose-6-Phosphate Isomerase, EC 5.3.1.27
   D-arabino-6-Phospho-hex-3-ulose ⇌ D-fructose-6-phosphate  (cytosol)
   Genes: gvg:HMPREF0421_21239

Genes: cthm:CFE_0172, gvh:HMPREF9231_1338, gvg:HMPREF0421_21239

Subsystem: Methane metabolism